Path2Models BMID000000142305: Phosphonate and phosphinate metabolism
Organism: [Eubacterium] cylindroides T2-87
1 reaction and 1 gene.
The model assigns no subsystems; reactions are grouped by the KEGG pathway of their KEGG reaction, so a group may be only a fragment of its pathway. Arrows are two-way because the pipeline did not curate directions.

1. acetyl-CoA:demethylphosphinothricin N-acetyltransferase, EC 2.3.1.-
   H(+) + CoA + N-acetyl demethylphosphinothricin <=> acetyl-CoA(4-) + demethyl-phosphinothricin  (intracellular)
   Genes: EC1_00800
   KEGG R08871